Pathway: Fatty acid metabolism - Oncorhynchus mykiss (rainbow trout) (part 2 of 2)
KEGG pathway omy01212
Organism: Oncorhynchus mykiss (rainbow trout) (Eukaryotes > Animals > Fishes > other Teleostei)
Derived from the reference map by orthology, which does not show that the pathway is active here.

beta-Oxidation (module M00087, complete in this genome):
25. Butanoyl-CoA <=> Crotonoyl-CoA. Butanoyl-CoA + FAD <=> FADH2 + Crotonoyl-CoA (R01175, EC 1.3.3.6, 1.3.8.1, 1.3.8.7). Catalysed by acyl-CoA oxidase: 110485953, acox1, acox3; butyryl-CoA dehydrogenase: 110509620, acads; acyl-CoA dehydrogenase: acadm; short-chain 2-methylacyl-CoA dehydrogenase: acadsb, 110531877, 118966130.
26. Crotonoyl-CoA <=> (S)-3-Hydroxybutanoyl-CoA. (S)-3-Hydroxybutanoyl-CoA <=> Crotonoyl-CoA + H2O (R03026, EC 4.2.1.17). Catalysed by enoyl-CoA hydratase: echs1; enoyl-CoA hydratase / 3-hydroxyacyl-CoA dehydrogenase / 3,2-trans-enoyl-CoA isomerase: ehhadh; enoyl-CoA hydratase / long-chain 3-hydroxyacyl-CoA dehydrogenase: hadhab, 110505842.
27. (S)-3-Hydroxybutanoyl-CoA <=> Acetoacetyl-CoA. (S)-3-Hydroxybutanoyl-CoA + NAD+ <=> Acetoacetyl-CoA + NADH + H+ (R01975, EC 1.1.1.35). Catalysed by 3-hydroxyacyl-CoA dehydrogenase: 110497327, 110497328; enoyl-CoA hydratase / 3-hydroxyacyl-CoA dehydrogenase / 3,2-trans-enoyl-CoA isomerase: ehhadh.
28. Acetoacetyl-CoA <=> Acetyl-CoA. 2 Acetyl-CoA <=> CoA + Acetoacetyl-CoA (R00238, EC 2.3.1.16, 2.3.1.9). Catalysed by acetyl-CoA C-acetyltransferase: acat2, acat1; acetyl-CoA acyltransferase 2: 110525808, acaa2; acetyl-CoA acyltransferase: hadhb; acetyl-CoA acyltransferase 1: acaa1.

Fatty acid elongation in mitochondria (module M00085, complete in this genome):
1. Acyl-CoA + Acetyl-CoA => 3-Oxoacyl-CoA. Acyl-CoA + Acetyl-CoA <=> CoA + 3-Oxoacyl-CoA (R00391, EC 2.3.1.16). Catalysed by acetyl-CoA acyltransferase 2: 110525808, acaa2; acetyl-CoA acyltransferase: hadhb.
2. 3-Oxoacyl-CoA => (3S)-3-Hydroxyacyl-CoA. (3S)-3-Hydroxyacyl-CoA + NAD+ <=> 3-Oxoacyl-CoA + NADH + H+ (R01778, EC 1.1.1.211, 1.1.1.35). Catalysed by 3-hydroxyacyl-CoA dehydrogenase: 110497327, 110497328; enoyl-CoA hydratase / long-chain 3-hydroxyacyl-CoA dehydrogenase: hadhab, 110505842.
3. (3S)-3-Hydroxyacyl-CoA => trans-2,3-Dehydroacyl-CoA. (3S)-3-Hydroxyacyl-CoA <=> trans-2,3-Dehydroacyl-CoA + H2O (R02685, EC 4.2.1.17). Catalysed by enoyl-CoA hydratase: echs1; enoyl-CoA hydratase / long-chain 3-hydroxyacyl-CoA dehydrogenase: hadhab, 110505842.
4. trans-2,3-Dehydroacyl-CoA => Acyl-CoA. Acyl-CoA + NADP+ <=> trans-2,3-Dehydroacyl-CoA + NADPH + H+ (R07162, EC 1.3.1.38). Catalysed by mitochondrial enoyl-[acyl-carrier protein] reductase / trans-2-enoyl-CoA reductase: mecr, 110522173.
5. From the substrate of step 1: Butanoyl-CoA + Acetyl-CoA <=> 3-Oxohexanoyl-CoA. Reaction R01177 (acat2, acat1, 110525808, acaa2, hadhb, acaa1), as in step 24 of module M00087.
6. 3-Oxohexanoyl-CoA <=> (S)-Hydroxyhexanoyl-CoA. Reaction R04748 (110497327, 110497328, ehhadh, hadhab, 110505842), as in step 23 of module M00087.
7. (S)-Hydroxyhexanoyl-CoA <=> trans-Hex-2-enoyl-CoA. Reaction R04749 (echs1, ehhadh, hadhab, 110505842), as in step 22 of module M00087.
8. trans-Hex-2-enoyl-CoA => Hexanoyl-CoA. trans-Hex-2-enoyl-CoA + NADPH + H+ <=> Hexanoyl-CoA + NADP+ (R06985, EC 1.3.1.38). Catalysed by mitochondrial enoyl-[acyl-carrier protein] reductase / trans-2-enoyl-CoA reductase: mecr, 110522173.
9. Hexanoyl-CoA + Acetyl-CoA <=> 3-Oxooctanoyl-CoA. Reaction R04747 (110525808, acaa2, hadhb, acaa1), as in step 20 of module M00087.
10. 3-Oxooctanoyl-CoA <=> (S)-3-Hydroxyoctanoyl-CoA. Reaction R04745 (110497327, 110497328, ehhadh, hadhab, 110505842), as in step 19 of module M00087.
11. (S)-3-Hydroxyoctanoyl-CoA <=> trans-Oct-2-enoyl-CoA. Reaction R04746 (echs1, ehhadh, hadhab, 110505842), as in step 18 of module M00087.
12. trans-Oct-2-enoyl-CoA => Octanoyl-CoA. Octanoyl-CoA + NADP+ <=> trans-Oct-2-enoyl-CoA + NADPH + H+ (R03776, EC 1.3.1.38). Catalysed by mitochondrial enoyl-[acyl-carrier protein] reductase / trans-2-enoyl-CoA reductase: mecr, 110522173.
13. Octanoyl-CoA + Acetyl-CoA <=> 3-Oxodecanoyl-CoA. Reaction R03778 (110525808, acaa2, hadhb, acaa1), as in step 16 of module M00087.
14. 3-Oxodecanoyl-CoA <=> (S)-Hydroxydecanoyl-CoA. Reaction R04743 (110497327, 110497328, ehhadh, hadhab, 110505842), as in step 15 of module M00087.
15. (S)-Hydroxydecanoyl-CoA <=> trans-Dec-2-enoyl-CoA. Reaction R04744 (echs1, ehhadh, hadhab, 110505842), as in step 14 of module M00087.
16. trans-Dec-2-enoyl-CoA => Decanoyl-CoA. Decanoyl-CoA + NADP+ <=> trans-Dec-2-enoyl-CoA + NADPH + H+ (R04753, EC 1.3.1.38). Catalysed by mitochondrial enoyl-[acyl-carrier protein] reductase / trans-2-enoyl-CoA reductase: mecr, 110522173.
17. Decanoyl-CoA + Acetyl-CoA <=> 3-Oxododecanoyl-CoA. Reaction R04742 (110525808, acaa2, hadhb, acaa1), as in step 12 of module M00087.
18. 3-Oxododecanoyl-CoA <=> (S)-3-Hydroxydodecanoyl-CoA. Reaction R04741 (110497327, 110497328, ehhadh, hadhab, 110505842), as in step 11 of module M00087.
19. (S)-3-Hydroxydodecanoyl-CoA <=> 2-trans-Dodecenoyl-CoA. Reaction R04170 (echs1, ehhadh, hadhab, 110505842), as in step 10 of module M00087.
20. 2-trans-Dodecenoyl-CoA => Lauroyl-CoA. Lauroyl-CoA + NADP+ <=> 2-trans-Dodecenoyl-CoA + NADPH + H+ (R03856, EC 1.3.1.38). Catalysed by mitochondrial enoyl-[acyl-carrier protein] reductase / trans-2-enoyl-CoA reductase: mecr, 110522173.
21. Lauroyl-CoA + Acetyl-CoA <=> 3-Oxotetradecanoyl-CoA. Reaction R03858 (110525808, acaa2, hadhb, acaa1), as in step 8 of module M00087.
22. 3-Oxotetradecanoyl-CoA <=> (S)-3-Hydroxytetradecanoyl-CoA. Reaction R04739 (110497327, 110497328, ehhadh, hadhab, 110505842), as in step 7 of module M00087.
23. (S)-3-Hydroxytetradecanoyl-CoA <=> trans-Tetradec-2-enoyl-CoA. Reaction R04740 (echs1, ehhadh, hadhab, 110505842), as in step 6 of module M00087.
24. trans-Tetradec-2-enoyl-CoA => Tetradecanoyl-CoA. Tetradecanoyl-CoA + NADP+ <=> trans-Tetradec-2-enoyl-CoA + NADPH + H+ (R03989, EC 1.3.1.38). Catalysed by mitochondrial enoyl-[acyl-carrier protein] reductase / trans-2-enoyl-CoA reductase: mecr, 110522173.
25. Tetradecanoyl-CoA + Acetyl-CoA <=> 3-Oxopalmitoyl-CoA. Reaction R03991 (110525808, acaa2, hadhb, acaa1), as in step 4 of module M00087.
26. 3-Oxopalmitoyl-CoA <=> (S)-3-Hydroxyhexadecanoyl-CoA. Reaction R04737 (110497327, 110497328, ehhadh, hadhab, 110505842), as in step 3 of module M00087.
27. (S)-3-Hydroxyhexadecanoyl-CoA <=> trans-Hexadec-2-enoyl-CoA. Reaction R04738 (echs1, ehhadh, hadhab, 110505842), as in step 2 of module M00087.
28. trans-Hexadec-2-enoyl-CoA => Palmitoyl-CoA. Palmitoyl-CoA + NADP+ <=> trans-Hexadec-2-enoyl-CoA + NADPH + H+ (R01278, EC 1.3.1.38). Catalysed by mitochondrial enoyl-[acyl-carrier protein] reductase / trans-2-enoyl-CoA reductase: mecr, 110522173.

beta-Oxidation, peroxisome, VLCFA (module M00861, complete in this genome):
1. (6Z,9Z,12Z,15Z,18Z,21Z)-Tetracosahexaenoyl-CoA => (2E,6Z,9Z,12Z,15Z,18Z,21Z)-Tetracosaheptaenoyl-CoA. (6Z,9Z,12Z,15Z,18Z,21Z)-Tetracosahexaenoyl-CoA + Oxygen <=> (2E,6Z,9Z,12Z,15Z,18Z,21Z)-Tetracosaheptaenoyl-CoA + Hydrogen peroxide (R07934, EC 1.3.3.6). Catalysed by acyl-CoA oxidase: 110485953, acox1, acox3.
2. (2E,6Z,9Z,12Z,15Z,18Z,21Z)-Tetracosaheptaenoyl-CoA => (3R,6Z,9Z,12Z,15Z,18Z,21Z)-3-Hydroxytetracosahexaenoyl-CoA. (3R,6Z,9Z,12Z,15Z,18Z,21Z)-3-Hydroxytetracosahexaenoyl-CoA <=> (2E,6Z,9Z,12Z,15Z,18Z,21Z)-Tetracosaheptaenoyl-CoA + H2O (R07935, EC 4.2.1.119). Catalysed by (3R)-3-hydroxyacyl-CoA dehydrogenase / 3a,7a,12a-trihydroxy-5b-cholest-24-enoyl-CoA hydratase / enoyl-CoA hydratase 2: hsd17b4 (110525264).
3. (3R,6Z,9Z,12Z,15Z,18Z,21Z)-3-Hydroxytetracosahexaenoyl-CoA => (6Z,9Z,12Z,15Z,18Z,21Z)-3-Oxotetracosahexaenoyl-CoA. (3R,6Z,9Z,12Z,15Z,18Z,21Z)-3-Hydroxytetracosahexaenoyl-CoA + NAD+ <=> (6Z,9Z,12Z,15Z,18Z,21Z)-3-Oxotetracosahexaenoyl-CoA + NADH + H+ (R07936, EC 1.1.1.-). Catalysed by (3R)-3-hydroxyacyl-CoA dehydrogenase / 3a,7a,12a-trihydroxy-5b-cholest-24-enoyl-CoA hydratase / enoyl-CoA hydratase 2: hsd17b4.
4. (6Z,9Z,12Z,15Z,18Z,21Z)-3-Oxotetracosahexaenoyl-CoA => (4Z,7Z,10Z,13Z,16Z,19Z)-Docosahexaenoyl-CoA. (4Z,7Z,10Z,13Z,16Z,19Z)-Docosahexaenoyl-CoA + Acetyl-CoA <=> CoA + (6Z,9Z,12Z,15Z,18Z,21Z)-3-Oxotetracosahexaenoyl-CoA (R07937, EC 2.3.1.16, 2.3.1.176). Catalysed by acetyl-CoA acyltransferase 1: acaa1; sterol carrier protein 2: scp2a (110531018).
5. New starting compound: (6Z,9Z,12Z,15Z,18Z)-Tetracosapentaenoyl-CoA => (2E,6Z,9Z,12Z,15Z,18Z)-Tetracosahexaenoyl-CoA. (6Z,9Z,12Z,15Z,18Z)-Tetracosapentaenoyl-CoA + Oxygen <=> (2E,6Z,9Z,12Z,15Z,18Z)-Tetracosahexaenoyl-CoA + Hydrogen peroxide (R07950, EC 1.3.3.6). Catalysed by acyl-CoA oxidase: 110485953, acox1, acox3.
6. (2E,6Z,9Z,12Z,15Z,18Z)-Tetracosahexaenoyl-CoA => (3R,6Z,9Z,12Z,15Z,18Z)-3-Hydroxytetracosapentaenoyl-CoA. (3R,6Z,9Z,12Z,15Z,18Z)-3-Hydroxytetracosapentaenoyl-CoA <=> (2E,6Z,9Z,12Z,15Z,18Z)-Tetracosahexaenoyl-CoA + H2O (R07951, EC 4.2.1.119). Catalysed by (3R)-3-hydroxyacyl-CoA dehydrogenase / 3a,7a,12a-trihydroxy-5b-cholest-24-enoyl-CoA hydratase / enoyl-CoA hydratase 2: hsd17b4.
7. (3R,6Z,9Z,12Z,15Z,18Z)-3-Hydroxytetracosapentaenoyl-CoA => (6Z,9Z,12Z,15Z,18Z)-3-Oxotetracosapentaenoyl-CoA. (3R,6Z,9Z,12Z,15Z,18Z)-3-Hydroxytetracosapentaenoyl-CoA + NAD+ <=> (6Z,9Z,12Z,15Z,18Z)-3-Oxotetracosapentaenoyl-CoA + NADH + H+ (R07952, EC 1.1.1.-). Catalysed by (3R)-3-hydroxyacyl-CoA dehydrogenase / 3a,7a,12a-trihydroxy-5b-cholest-24-enoyl-CoA hydratase / enoyl-CoA hydratase 2: hsd17b4.
8. (6Z,9Z,12Z,15Z,18Z)-3-Oxotetracosapentaenoyl-CoA => (4Z,7Z,10Z,13Z,16Z)-Docosapentaenoyl-CoA. (4Z,7Z,10Z,13Z,16Z)-Docosapentaenoyl-CoA + Acetyl-CoA <=> CoA + (6Z,9Z,12Z,15Z,18Z)-3-Oxotetracosapentaenoyl-CoA (R07953, EC 2.3.1.16, 2.3.1.176). Catalysed by acetyl-CoA acyltransferase 1: acaa1; sterol carrier protein 2: scp2a.

Fatty acid biosynthesis, initiation (module M00082, complete in this genome):
1. Acetyl-CoA => Malonyl-CoA. ATP + Acetyl-CoA + HCO3- <=> ADP + Orthophosphate + Malonyl-CoA (R00742, EC 6.4.1.2). Catalysed by acetyl-CoA carboxylase / biotin carboxylase 1: 110533878, acaca (110537238).
2. Malonyl-CoA => Malonyl-[acyl-carrier protein]. Malonyl-CoA + Acyl-carrier protein <=> CoA + Malonyl-[acyl-carrier protein] (R01626, EC 2.3.1.39, 2.3.1.85). Catalysed by [acyl-carrier-protein] S-malonyltransferase: 110490560, mcat (110499912); fatty acid synthase, animal type: 110499230, 110502946.
3. From the substrate of step 1: Acetyl-CoA => Acetyl-[acyl-carrier protein]. Acetyl-CoA + Acyl-carrier protein <=> CoA + Acetyl-[acyl-carrier protein] (R01624, EC 2.3.1.85). Catalysed by fatty acid synthase, animal type: 110499230, 110502946.
4. Acetyl-[acyl-carrier protein] + Malonyl-[acyl-carrier protein] => Acetoacetyl-[acp]. Reaction R04355 (110499230, 110502946, oxsm), as in step 1 of module M00083.

Further reactions:
- Hexadecanoic acid => Palmitoyl-CoA. ATP + Hexadecanoic acid + CoA <=> AMP + Palmitoyl-CoA + Diphosphate (R01280, EC 6.2.1.3). Catalysed by long-chain-fatty-acid---CoA ligase: 101268925, acsl4a (110489125), acsl5 (110491715), 110497495, 110504108, 110504725, 110507928, 110508788, 110525643, 110530237, 110533375, 110533762, acsl1a (110534282), acsl2 (110536012), 110537737; long-chain-fatty-acid---CoA ligase: 110521504, acsbg2 (110524371), 110525435, 110535824.
- Hexadecanoyl-[acp] => Hexadecanoic acid. Hexadecanoyl-[acp] + H2O <=> Acyl-carrier protein + Hexadecanoic acid (R01706, EC 2.3.1.85). Catalysed by fatty acid synthase, animal type: 110499230, 110502946.
- Hexadecanoyl-[acp] => 3-Oxostearoyl-[acp]. Hexadecanoyl-[acp] + Malonyl-[acyl-carrier protein] <=> 3-Oxostearoyl-[acp] + Acyl-carrier protein + CO2 (R07762, EC 2.3.1.179, 2.3.1.199). Catalysed by 3-oxoacyl-[acyl-carrier-protein] synthase II: oxsm; elongation of very long chain fatty acids protein 6: elovl6 (110488923), 110492847, 110499154, 110502376, 110505116.
- Palmitoyl-CoA => Hexadecanoic acid. Palmitoyl-CoA + H2O <=> CoA + Hexadecanoic acid (R01274, EC 3.1.2.22). Catalysed by palmitoyl-protein thioesterase: 110489299, 110496041, ppt1 (110496141), 110516147, 110519740.
- Palmitoyl-CoA => 3-Oxostearoyl-CoA. Malonyl-CoA + Palmitoyl-CoA <=> 3-Oxostearoyl-CoA + CoA + CO2 (R07758, EC 2.3.1.199). Catalysed by elongation of very long chain fatty acids protein 6: elovl6, 110492847, 110499154, 110502376, 110505116.
- 3-Oxostearoyl-CoA => 3-Hydroxyoctadecanoyl-CoA. 3-Oxostearoyl-CoA + NADPH + H+ <=> 3-Hydroxyoctadecanoyl-CoA + NADP+ (R07759, EC 1.1.1.330). Catalysed by 17beta-estradiol 17-dehydrogenase / very-long-chain 3-oxoacyl-CoA reductase: hsd17b12a (110492095), hsd17b12b (110506214), 110506981, 110521254, hsd20b2 (110533703).
- 3-Hydroxyoctadecanoyl-CoA => (2E)-Octadecenoyl-CoA. 3-Hydroxyoctadecanoyl-CoA <=> (2E)-Octadecenoyl-CoA + H2O (R07760, EC 4.2.1.134). Catalysed by very-long-chain (3R)-3-hydroxyacyl-CoA dehydratase: 110489947, hacd2 (110501810), 110506999, 110520266, hacd3 (110521149), hacd4 (110531773), 110535618, 118964981.
- (2E)-Octadecenoyl-CoA => Stearoyl-CoA. (2E)-Octadecenoyl-CoA + NADPH + H+ <=> Stearoyl-CoA + NADP+ (R07761, EC 1.3.1.93). Catalysed by very-long-chain enoyl-CoA reductase: tecrb (110485397), 110486719, 110489543, 110530851, tecrl2a (110535481), 110538672.
- Links Stearoyl-CoA and Oleoyl-CoA. Stearoyl-CoA + 2 Ferrocytochrome b5 + Oxygen + 2 H+ <=> Oleoyl-CoA + 2 Ferricytochrome b5 + 2 H2O (R02222, EC 1.14.19.1). Catalysed by stearoyl-CoA desaturase (Delta-9 desaturase): 110502614, 110513904, 110523862, scdb (110530485), 110531805.
- Linoleoyl-CoA => gamma-Linolenoyl-CoA. Linoleoyl-CoA + 2 Ferrocytochrome b5 + Oxygen + 2 H+ <=> gamma-Linolenoyl-CoA + 2 Ferricytochrome b5 + 2 H2O (R03814, EC 1.14.19.3). Catalysed by acyl-CoA 6-desaturase (Delta-6 desaturase): fd6d (100135943), 110521168, fads2 (110521170), 110522693.
- (9Z,12Z,15Z)-Octadecatrienoyl-CoA => (6Z,9Z,12Z,15Z)-Octadecatetraenoyl-CoA. (9Z,12Z,15Z)-Octadecatrienoyl-CoA + 2 Ferrocytochrome b5 + Oxygen + 2 H+ <=> (6Z,9Z,12Z,15Z)-Octadecatetraenoyl-CoA + 2 Ferricytochrome b5 + 2 H2O (R07933, EC 1.14.19.3). Catalysed by acyl-CoA 6-desaturase (Delta-6 desaturase): fd6d, 110521168, fads2, 110522693.
- Oleoyl-CoA => (6Z,9Z)-Octadecadienoyl-CoA. Oleoyl-CoA + 2 Ferrocytochrome b5 + Oxygen + 2 H+ <=> (6Z,9Z)-Octadecadienoyl-CoA + 2 Ferricytochrome b5 + 2 H2O (R12167, EC 1.14.19.3). Catalysed by acyl-CoA 6-desaturase (Delta-6 desaturase): fd6d, 110521168, fads2, 110522693.
- L-Palmitoylcarnitine => Palmitoyl-CoA. Palmitoyl-CoA + L-Carnitine <=> CoA + L-Palmitoylcarnitine (R01923, EC 2.3.1.21). Catalysed by carnitine O-palmitoyltransferase 1, liver isoform: cpt1 (100136831), cpt1b (100329197), cpt1ab (100653436), 110491659, cpt1aa (110526800), cpt1a2b (110537961), 118964966; carnitine O-palmitoyltransferase 2: cpt2 (110524692).
- (9Z,12Z,15Z,18Z,21Z)-Tetracosapentaenoyl-CoA => (6Z,9Z,12Z,15Z,18Z,21Z)-Tetracosahexaenoyl-CoA. (9Z,12Z,15Z,18Z,21Z)-Tetracosapentaenoyl-CoA + 2 Ferrocytochrome b5 + Oxygen + 2 H+ <=> (6Z,9Z,12Z,15Z,18Z,21Z)-Tetracosahexaenoyl-CoA + 2 Ferricytochrome b5 + 2 H2O (R11110, EC 1.14.19.3). Catalysed by acyl-CoA 6-desaturase (Delta-6 desaturase): fd6d, 110521168, fads2, 110522693.
- (9Z,12Z,15Z,18Z)-Tetracosatetraenoyl-CoA => (6Z,9Z,12Z,15Z,18Z)-Tetracosapentaenoyl-CoA. (9Z,12Z,15Z,18Z)-Tetracosatetraenoyl-CoA + 2 Ferrocytochrome b5 + Oxygen + 2 H+ <=> (6Z,9Z,12Z,15Z,18Z)-Tetracosapentaenoyl-CoA + 2 Ferricytochrome b5 + 2 H2O (R11111, EC 1.14.19.3). Catalysed by acyl-CoA 6-desaturase (Delta-6 desaturase): fd6d, 110521168, fads2, 110522693.
- Icosenoyl-CoA => (8Z,11Z)-Icosadienoyl-CoA. Icosenoyl-CoA + 2 Ferrocytochrome b5 + Oxygen + 2 H+ <=> (8Z,11Z)-Icosadienoyl-CoA + 2 Ferricytochrome b5 + 2 H2O (R12168, EC 1.14.19.3). Catalysed by acyl-CoA 6-desaturase (Delta-6 desaturase): fd6d, 110521168, fads2, 110522693.
- (11Z,14Z,17Z)-Icosatrienoyl-CoA => (8Z,11Z,14Z,17Z)-Icosatetraenoyl-CoA. (11Z,14Z,17Z)-Icosatrienoyl-CoA + 2 Ferrocytochrome b5 + Oxygen + 2 H+ <=> (8Z,11Z,14Z,17Z)-Icosatetraenoyl-CoA + 2 Ferricytochrome b5 + 2 H2O (R12170, EC 1.14.19.3). Catalysed by acyl-CoA 6-desaturase (Delta-6 desaturase): fd6d, 110521168, fads2, 110522693.
- (11Z,14Z)-Icosadienoyl-CoA => 8,11,14-Eicosatrienoyl-CoA. (11Z,14Z)-Icosadienoyl-CoA + 2 Ferrocytochrome b5 + Oxygen + 2 H+ <=> 8,11,14-Eicosatrienoyl-CoA + 2 Ferricytochrome b5 + 2 H2O (R12171, EC 1.14.19.3). Catalysed by acyl-CoA 6-desaturase (Delta-6 desaturase): fd6d, 110521168, fads2, 110522693.
- Malonate => Malonyl-CoA. ATP + Malonate + CoA <=> AMP + Diphosphate + Malonyl-CoA (R12300, EC 6.2.1.76, 6.2.1.-). Catalysed by malonyl-CoA/methylmalonyl-CoA synthetase: acsf3 (110506418), 110526303.

Other genes on the map:
- 101268971: elongation of very long chain fatty acids protein 2 isoform X2 [K10205; EC 2.3.1.199]
- elovl2 (110490828): LOW QUALITY PROTEIN: elongation of very long chain fatty acids protein 2-like [K10205; EC 2.3.1.199]
- 100136665: elongation of very long chain fatty acids protein 2 [K10244; EC 2.3.1.199]
- elovl5 (110499383): elongation of very long chain fatty acids protein 5 [K10244; EC 2.3.1.199]
- 110508661: elongation of very long chain fatty acids protein 1-like isoform X1 [K10247; EC 2.3.1.199]
- 110524065: elongation of very long chain fatty acids protein 1 [K10247; EC 2.3.1.199]
- elovl1a (110530395): elongation of very long chain fatty acids protein 1 [K10247; EC 2.3.1.199]
- elovl1b (110537626): elongation of very long chain fatty acids protein 1b [K10247; EC 2.3.1.199]
- elovl4a (110520742): elongation of very long chain fatty acids protein 4a [K10249; EC 2.3.1.199]
- 110522328: elongation of very long chain fatty acids protein 4 [K10249; EC 2.3.1.199]
- 110524051: elongation of very long chain fatty acids protein 4 isoform X1 [K10249; EC 2.3.1.199]
- elovl8a (110529127): ELOVL fatty acid elongase 8a [K10249; EC 2.3.1.199]
- 110529707: elongation of very long chain fatty acids protein 4 [K10249; EC 2.3.1.199]
- 110536107: elongation of very long chain fatty acids protein 4 isoform X2 [K10249; EC 2.3.1.199]
- 118936610: elongation of very long chain fatty acids protein 5-like [K10249; EC 2.3.1.199]
- 110523186: elongation of very long chain fatty acids protein 7 isoform X1 [K10250; EC 2.3.1.199]
- 110525928: elongation of very long chain fatty acids protein 7 isoform X1 [K10250; EC 2.3.1.199]
- 110536303: elongation of very long chain fatty acids protein 7 isoform X1 [K10250; EC 2.3.1.199]
- hsd17b8 (110488343): estradiol 17-beta-dehydrogenase 8 [K13370; EC 1.1.1.62, 1.1.1.239]

Modules complete in this genome:
- beta-Oxidation, acyl-CoA synthesis (M00086)
- Fatty acid elongation in endoplasmic reticulum (M00415)
- Fatty acid biosynthesis, initiation (M00082)
- Fatty acid biosynthesis, elongation (M00083)
- Fatty acid elongation in mitochondria (M00085)
- beta-Oxidation (M00087)
- beta-Oxidation, peroxisome, VLCFA (M00861)
- Fatty acid biosynthesis in mitochondria, animals (M00873)
